One subsystem of 1496.17319.PATRIC.KEGGprot.bhi (csbl/cdifficile_diet_interactions), a genome-scale metabolic model of an organism or community that the file does not name: 15 reactions and 32 genes.
The model file names no subsystems; reactions are grouped by the subsystem or pathway that their identifiers have in BiGG, VMH, KEGG or MetaCyc, so a group may be only a fragment of its pathway.
Gene identifiers with a prefix, such as cdf:CD630_01740, appear to be sequence matches in KEGG and can belong to other species.

1. carbon-monoxide,water:ferredoxin oxidoreductase, EC 1.2.7.4
   CO2 + Reducedferredoxin + 3 H+ <-> CO + Oxidizedferredoxin + H2O  (cytosol)
   Genes: cdf:CD630_01740 or cdf:CD630_01750 or tfr:BR63_06570 or cdc:CD196_0661 or dhy:DESAM_22496 or twi:Thewi_0374

2. Carbon Monoxide Dehydrogenase/Acetyl-Coa Synthase (Codh/Acs), EC 1.2.7.4, 1.2.99.2, 2.1.1.-
   5-Methyl-H4MPT + CoA + CO -> Acetyl-CoA + H+ + H4MPT  (cytosol)
   Genes: cdf:CD630_07250 or cdf:CD630_07260

3. 5,10-methylenetetrahydromethanopterin:glycine hydroxymethyltransferase, EC 2.1.2.-, 2.1.2.1
   H4MPT + L-Serine <-> 5,10-Methylenetetrahydromethanopterin + H2O + Glycine  (cytosol)
   Genes: cdf:CD630_28340 or cdf:CD630_27260

4. Fructose-Bisphosphate Aldolase, Putative, EC 4.1.2.13
   Glyceraldehyde3-phosphate + Glycerone-phosphate <-> D-fructose-1,6-bisphosphate  (cytosol)
   Genes: cdf:CD630_31350 or cdc:CD196_0388

5. Phosphofructokinase, EC 2.7.1.11
   D-fructose-6-phosphate + ATP <-> ADP + H+ + D-fructose-1,6-bisphosphate  (cytosol)
   Genes: pdc:CDIF630_03359 or cdf:CD630_31100 or cdf:CD630_33950

6. Fructose-1,6-Bisphosphatase, Putative / D-Fructose-1,6-Bisphosphate 1-Phosphohydrolase, Putative / Fbpase, Putative, EC 3.1.3.11
   H2O + D-fructose-1,6-bisphosphate <-> Phosphate + D-fructose-6-phosphate  (cytosol)
   Genes: cdf:CD630_11910

7. D-Arabino-Hex-3-Ulose-6-Phosphate Isomerase, EC 5.3.1.27
   D-arabino-6-Phospho-hex-3-ulose <-> D-fructose-6-phosphate  (cytosol)
   Genes: exm:U719_13050 or mfv:Mfer_1158 or mthr:MSTHT_0838 or ast:Asulf_00165

8. rxn07849, EC 1.2.99.5
   Formylmethanofuran + H2O <-> Methanofuran + Formate  (cytosol)
   Genes: dfl:DFE_1350 or pdc:CDIF630_00293 or afg:AFULGI_00004370

9. Formate dehydrogenase (NADP+), EC 1.17.1.10, 1.2.1.43
   NADP + Formate -> NADPH + CO2  (cytosol)
   Genes: chy:CHY_0733 or psel:GM415_12865

10. (2S)-Lactyl-2-Diphospho-5'-Guanosine:7,8-Didemethyl-8-Hydroxy-5-Deazariboflavin Lactylphosphotransferase, EC 2.7.8.28
   7,8-didemethyl-8-hydroxy-5-deazariboflavin + lactyl-(2)-diphospho-(5')-guanosine -> 10-[(2S,3S,4R)-5-{[(1S)-1-carboxylatoethyl phosphonato]oxy}-2,3,4-trihydroxypentyl]-8-hydroxy- 2,4-dioxo-2H,3H,4H,10H-pyrimido[4,5-b]quinolin-3-ide + H+ + GMP  (cytosol)
   Genes: mfv:Mfer_0319

11. L-glutamate:coenzyme F420-0 ligase (GDP-forming), EC 6.3.2.31
   10-[(2S,3S,4R)-5-{[(1S)-1-carboxylatoethyl phosphonato]oxy}-2,3,4-trihydroxypentyl]-8-hydroxy- 2,4-dioxo-2H,3H,4H,10H-pyrimido[4,5-b]quinolin-3-ide + L-Glutamate + GTP -> Coenzyme F420-1 + Phosphate + GDP + H+  (cytosol)
   Genes: rxy:Rxyl_0973 or kbs:EPA93_18905 or mst:Msp_1402

12. L-glutamate:coenzyme F420-1 ligase (GDP-forming), EC 6.3.2.34
   Coenzyme F420-1 + L-Glutamate + GTP -> Coenzyme F420 + Phosphate + GDP + H+  (cytosol)
   Genes: rxy:Rxyl_0973 or kbs:EPA93_18905 or mst:Msp_1402

13. Coenzyme B:coenzyme M:methanophenazine oxidoreductase, EC 1.8.98.1
   CoM-S-S-CoB + Dihydromethanophenazine <-> HTP + Methanophenazine + CoM  (cytosol)
   Genes: mhaz:BHR79_08975

14. dimethylamine:5-hydroxybenzimidazolylcobamide Co-methyltransferase, EC 2.1.1.249
   (CH3)2NH + CoM <-> Methyl CoM + Methanamine  (cytosol)
   Genes: psor:RSJ16_09065

15. Methylamine:L-glutamate N-methyltransferase, EC 2.1.1.21
   Methanamine + L-Glutamate <-> N-Methyl-L-glutamate + NH3  (cytosol)
   Genes: pdc:CDIF630_00947

Genes: cdf:CD630_01740, cdf:CD630_01750, tfr:BR63_06570, cdc:CD196_0661, dhy:DESAM_22496, twi:Thewi_0374, cdf:CD630_31350, cdc:CD196_0388, cdf:CD630_28340, cdf:CD630_27260, pdc:CDIF630_03359, cdf:CD630_31100, cdf:CD630_33950, cdf:CD630_07250, cdf:CD630_07260, cdf:CD630_11910, rxy:Rxyl_0973, kbs:EPA93_18905, mst:Msp_1402, dfl:DFE_1350, pdc:CDIF630_00293, afg:AFULGI_00004370, exm:U719_13050, mfv:Mfer_1158, mthr:MSTHT_0838, ast:Asulf_00165, mfv:Mfer_0319, pdc:CDIF630_00947, chy:CHY_0733, psel:GM415_12865, mhaz:BHR79_08975, psor:RSJ16_09065

Subsystem: Methane metabolism